Path2Models BMID000000141791: Reactions with no subsystem (part 2 of 7)
Organism: Burkholderia ambifaria (strain ATCC BAA-244 / AMMD)
923 reactions and 842 genes.

125. diphosphate phosphohydrolase, EC 3.6.1.1
   H(+) + 2 phosphate <-> diphosphate(3-) + H2O  (intracellular)
   Genes: MetaCyc_GH48_2529_MONOMER
   KEGG R00004

126. MNXR62641_i, EC 2.5.1.3
   2 H(+) + 2-Methyl-4-amino-5-hydroxymethylpyrimidine diphosphate + (R,Z)- 2-(2-carboxy-4-methylthiazol-5(2H)-ylidene)ethyl phosphate <-> diphosphate(3-) + CO(2) + thiamine(1+) monophosphate(2-)  (intracellular)
   Genes: MetaCyc_GH48_344_MONOMER

127. MNXR37413_i, EC 2.3.1.41
   a 3-oxo-pimelyl-[acp] methyl ester + CO(2) + holo-[acyl-carrier protein] <-> a glutaryl-[acp] methyl ester + a malonyl-[acp]  (intracellular)
   Genes: MetaCyc_GH48_5843_MONOMER or MetaCyc_GH48_5844_MONOMER or MetaCyc_GH48_6307_MONOMER or MetaCyc_GH48_6315_MONOMER or MetaCyc_GH48_3679_MONOMER or MetaCyc_GH48_3682_MONOMER or MetaCyc_GH48_1029_MONOMER or MetaCyc_GH48_1033_MONOMER or MetaCyc_GH48_2886_MONOMER

128. MNXR21508_i, EC 1.3.1.10
   H(+) + an enoylglutaryl-[acp] methyl ester + NADPH <-> a glutaryl-[acp] methyl ester + NADP(+)  (intracellular)

129. MNXR3069_i, EC 1.1.1.42
   D-threo-isocitrate(3-) + NADP(+) <-> CO(2) + 2-oxoglutarate + NADPH  (intracellular)
   Genes: MetaCyc_GH48_2639_MONOMER

130. MNXR61625_i
   CoA + 2-oxoglutarate + NAD(+) <-> NADH(2-) + CO(2) + succinyl-CoA  (intracellular)
   Genes: MetaCyc_GH48_1430_MONOMER

131. MNXR64187_i, EC 6.2.1.5
   ADP + phosphate + succinyl-CoA <-> CoA + succinate(2-) + ATP  (intracellular)
   Genes: MetaCyc_GH48_2762_MONOMER or MetaCyc_GH48_2763_MONOMER

132. R02508, EC 2.5.1.48
   H(+) + succinate(2-) + cystathionine <-> L-cysteine zwitterion + O-succinyl-L-homoserinate(1-)  (intracellular)
   Genes: Bamb_4283 or Bamb_6437
   KEGG R02508

133. O3-acetyl-L-serine:thiosulfate 2-amino-2-carboxyethyltransferase (reducing, L-cysteine-forming), EC 2.5.1.47, 2.5.1.49, 4.2.99.8
   H(+) + thioredoxin + trioxidosulfanidosulfate(1-) + O-acetyl-L-serine zwitterion <-> thioredoxin disulfide + acetate + L-cysteine zwitterion + HSO(3)(-)  (intracellular)
   Genes: Bamb_0931 or Bamb_6440 or Bamb_5428
   KEGG R04859

134. citrate oxaloacetate-lyase (forming acetate from the pro-S carboxymethyl group of citrate), EC 4.1.3.6
   citrate <-> acetate + oxaloacetate  (intracellular)
   Genes: Bamb_3308 or Bamb_6255 or Bamb_2582 or Bamb_3316 or Bamb_6374
   KEGG R00362

135. MNXR62394_i, EC 1.2.5.1
   H2O + pyruvate + L-glutamine residue <-> CO(2) + an ubiquinol + acetate  (intracellular)
   Genes: MetaCyc_GH48_5234_MONOMER

136. MNXR63900_i, EC 1.1.5.3
   L-glutamine residue + sn-glycerol 3-phosphate(2-) <-> an ubiquinol + glycerone phosphate  (intracellular)

137. MNXR61449_i, EC 1.10.2.2
   2 a reduced c-type cytochrome + L-glutamine residue <-> an ubiquinol + 2 ferricytochrome c  (intracellular)
   Genes: MetaCyc_GH48_372_MONOMER

138. MNXR62271_i, EC 1.1.5.5
   ethanol + L-glutamine residue <-> an ubiquinol + acetaldehyde  (intracellular)
   Genes: MetaCyc_GH48_5658_MONOMER or MetaCyc_GH48_5738_MONOMER or MetaCyc_GH48_5992_MONOMER or MetaCyc_GH48_6394_MONOMER or MetaCyc_GH48_6524_MONOMER or MetaCyc_GH48_3733_MONOMER or MetaCyc_GH48_3742_MONOMER or MetaCyc_GH48_3882_MONOMER or MetaCyc_GH48_3893_MONOMER or MetaCyc_GH48_3896_MONOMER or MetaCyc_GH48_3941_MONOMER or MetaCyc_GH48_4024_MONOMER or MetaCyc_GH48_4128_MONOMER or MetaCyc_GH48_4269_MONOMER or MetaCyc_GH48_4574_MONOMER or MetaCyc_GH48_4807_MONOMER or MetaCyc_GH48_4821_MONOMER or MetaCyc_GH48_5078_MONOMER or MetaCyc_GH48_5464_MONOMER or MetaCyc_GH48_5609_MONOMER or MetaCyc_GH48_1261_MONOMER or MetaCyc_GH48_1272_MONOMER or MetaCyc_GH48_1630_MONOMER or MetaCyc_GH48_1761_MONOMER or MetaCyc_GH48_2355_MONOMER or MetaCyc_GH48_2392_MONOMER or MetaCyc_GH48_3226_MONOMER or MetaCyc_GH48_3273_MONOMER

139. MNXR62045_i, EC 1.6.5.3
   5 H(+) + NADH(2-) + L-glutamine residue <-> 4 H(+) + an ubiquinol + NAD(+)  (intracellular)
   Genes: MetaCyc_GH48_2338_MONOMER or MetaCyc_GH48_2339_MONOMER or MetaCyc_GH48_2341_MONOMER or MetaCyc_GH48_2342_MONOMER or MetaCyc_GH48_2343_MONOMER or MetaCyc_GH48_2344_MONOMER or MetaCyc_GH48_2345_MONOMER or MetaCyc_GH48_2347_MONOMER or MetaCyc_GH48_2348_MONOMER or MetaCyc_GH48_2349_MONOMER or MetaCyc_GH48_2350_MONOMER or MetaCyc_GH48_2351_MONOMER

140. MNXR63906_i, EC 1.10.3.-
   4 H(+) + 2 H2O + 2 L-glutamine residue <-> 4 H(+) + 2 an ubiquinol + dioxygen  (intracellular)
   Genes: MetaCyc_GH48_5762_MONOMER or MetaCyc_GH48_5763_MONOMER or MetaCyc_GH48_4895_MONOMER or MetaCyc_GH48_4896_MONOMER or MetaCyc_GH48_2946_MONOMER or MetaCyc_GH48_2947_MONOMER

141. MNXR62587_i, EC 1.10.3.10, 1.10.3.11
   5 H(+) + 2 H2O + 2 L-glutamine residue <-> 5 H(+) + 2 an ubiquinol + dioxygen  (intracellular)
   Genes: MetaCyc_GH48_5762_MONOMER or MetaCyc_GH48_5763_MONOMER or MetaCyc_GH48_4895_MONOMER or MetaCyc_GH48_4896_MONOMER or MetaCyc_GH48_2946_MONOMER or MetaCyc_GH48_2947_MONOMER

142. MNXR64189_i, EC 1.3.5.1
   succinate(2-) + L-glutamine residue <-> an ubiquinol + fumarate(2-)  (intracellular)
   Genes: MetaCyc_GH48_3381_MONOMER or MetaCyc_GH48_3382_MONOMER or MetaCyc_GH48_3383_MONOMER

143. MNXR63948_i, EC 1.3.5.2, 1.3.99.11
   (S)-dihydroorotate + L-glutamine residue <-> an ubiquinol + orotate  (intracellular)
   Genes: MetaCyc_GH48_5982_MONOMER

144. MNXR63940_i, EC 1.7.99.4
   nitrite + H2O + L-glutamine residue <-> an ubiquinol + nitrate  (intracellular)
   Genes: MetaCyc_GH48_5786_MONOMER or MetaCyc_GH48_5788_MONOMER or MetaCyc_GH48_5789_MONOMER

145. MNXR61470_i, EC 1.5.5.1
   a reduced electron-transfer flavoprotein + L-glutamine residue <-> an ubiquinol + an oxidized electron-transfer flavoprotein  (intracellular)
   Genes: MetaCyc_GH48_5850_MONOMER or MetaCyc_GH48_1384_MONOMER

146. MNXR20180_i, EC 1.3.8.1
   crotonoyl-CoA(4-) + a reduced electron-transfer flavoprotein <-> an oxidized electron-transfer flavoprotein + butanoyl-CoA  (intracellular)

147. MNXR63112_i, EC 1.3.8.7
   an oxidized electron-transfer flavoprotein + decanoyl-CoA <-> a reduced electron-transfer flavoprotein + trans-dec-2-enoyl-CoA  (intracellular)
   Genes: MetaCyc_GH48_5851_MONOMER or MetaCyc_GH48_6019_MONOMER or MetaCyc_GH48_6219_MONOMER or MetaCyc_GH48_6353_MONOMER or MetaCyc_GH48_3707_MONOMER or MetaCyc_GH48_3752_MONOMER or MetaCyc_GH48_4456_MONOMER or MetaCyc_GH48_4660_MONOMER or MetaCyc_GH48_4761_MONOMER or MetaCyc_GH48_5103_MONOMER or MetaCyc_GH48_5158_MONOMER or MetaCyc_GH48_5428_MONOMER

148. MNXR62459_i, EC 1.3.8.7
   an oxidized electron-transfer flavoprotein + a medium-chain 2,3,4-saturated fatty acyl CoA <-> a reduced electron-transfer flavoprotein + a medium-chain trans-2,3-dehydroacyl-CoA  (intracellular)
   Genes: MetaCyc_GH48_5851_MONOMER or MetaCyc_GH48_6019_MONOMER or MetaCyc_GH48_6219_MONOMER or MetaCyc_GH48_6353_MONOMER or MetaCyc_GH48_3707_MONOMER or MetaCyc_GH48_3752_MONOMER or MetaCyc_GH48_4456_MONOMER or MetaCyc_GH48_4660_MONOMER or MetaCyc_GH48_4761_MONOMER or MetaCyc_GH48_5103_MONOMER or MetaCyc_GH48_5158_MONOMER or MetaCyc_GH48_5428_MONOMER

149. MNXR61857_i, EC 1.3.8.-
   an oxidized electron-transfer flavoprotein + a 2,3,4-saturated fatty acyl CoA <-> a reduced electron-transfer flavoprotein + a trans-2-enoyl-CoA  (intracellular)
   Genes: MetaCyc_GH48_5851_MONOMER or MetaCyc_GH48_6019_MONOMER or MetaCyc_GH48_6219_MONOMER or MetaCyc_GH48_6353_MONOMER or MetaCyc_GH48_3707_MONOMER or MetaCyc_GH48_3752_MONOMER or MetaCyc_GH48_4456_MONOMER or MetaCyc_GH48_4660_MONOMER or MetaCyc_GH48_4761_MONOMER or MetaCyc_GH48_5103_MONOMER or MetaCyc_GH48_5158_MONOMER or MetaCyc_GH48_5428_MONOMER

150. MNXR24757_i, EC 1.5.8.3
   H2O + an oxidized electron-transfer flavoprotein + sarcosine <-> a reduced electron-transfer flavoprotein + glycine + formaldehyde  (intracellular)

151. MNXR36760_i, EC 1.3.8.5
   an oxidized electron-transfer flavoprotein + 2-methylbutanoyl-CoA <-> a reduced electron-transfer flavoprotein + 2-methylbut-2-enoyl-CoA  (intracellular)

152. MNXR64201_i, EC 4.2.1.17
   H2O + 2-methylbut-2-enoyl-CoA <-> 2-methyl-3-hydroxybutyryl-CoA  (intracellular)
   Genes: MetaCyc_GH48_6591_MONOMER or MetaCyc_GH48_6594_MONOMER or MetaCyc_GH48_3560_MONOMER or MetaCyc_GH48_4029_MONOMER or MetaCyc_GH48_4451_MONOMER or MetaCyc_GH48_4452_MONOMER or MetaCyc_GH48_4658_MONOMER or MetaCyc_GH48_4993_MONOMER or MetaCyc_GH48_5363_MONOMER or MetaCyc_GH48_460_MONOMER or MetaCyc_GH48_463_MONOMER or MetaCyc_GH48_1505_MONOMER or MetaCyc_GH48_2329_MONOMER or MetaCyc_GH48_2838_MONOMER or MetaCyc_GH48_3029_MONOMER

153. MNXR61443_i, EC 1.1.1.178
   H(+) + NADH(2-) + 2-methylacetoacetyl-CoA(4-) <-> 2-methyl-3-hydroxybutyryl-CoA + NAD(+)  (intracellular)
   Genes: MetaCyc_GH48_6048_MONOMER

154. L-Histidinol:NAD+ oxidoreductase, EC 1.1.1.23
   3 H(+) + 2 NADH(2-) + L-histidine zwitterion <-> L-histidinol(1+) + H2O + 2 NAD(+)  (intracellular)
   Genes: Bamb_0343 or MetaCyc_GH48_356_MONOMER
   KEGG R01158

155. FADH2:NAD+ oxidoreductase, EC 1.5.1.37, 1.5.1.45
   2 H(+) + NADH(2-) + FAD <-> H(+) + FADH2 + NAD(+)  (intracellular)
   Genes: MetaCyc_GH48_5422_MONOMER
   KEGG R09748

156. MNXR22552_i, EC 1.1.1.-
   NADH(2-) + CO(2) + D-ribulose 5-phosphate(2-) <-> 6-phosphonatooxy-D-gluconate + NAD(+)  (intracellular)

157. 4-(phosphonooxy)threonine:NAD oxidoreductase, EC 1.1.1.262
   NADH(2-) + 3-ammonio-2-oxopropyl phosphate(1-) + CO(2) <-> 4-(phosphonooxy)-L-threonine + NAD(+)  (intracellular)
   Genes: MetaCyc_GH48_5149_MONOMER or MetaCyc_GH48_2829_MONOMER
   KEGG R05837

158. MNXR26379_i, EC 1.17.1.4
   2 H(+) + NADH(2-) + urate <-> 9H-xanthine + H2O + NAD(+)  (intracellular)
   Genes: MetaCyc_GH48_734_MONOMER

159. MNXR37199_i, EC 1.1.1.18
   H(+) + NADH(2-) + 2D-2,3,5/4,6-pentahydroxycyclohexanone <-> myo-inositol + NAD(+)  (intracellular)
   Genes: MetaCyc_GH48_3408_MONOMER or MetaCyc_GH48_1346_MONOMER or MetaCyc_GH48_2808_MONOMER

160. MNXR23444_i, EC 1.14.99.40
   H(+) + NADH(2-) + FMNH2 + dioxygen <-> 5,6-dimethylbenzimidazole + D-erythrose 4-phosphate(2-) + unknown + NAD(+)  (intracellular)
   Genes: MetaCyc_GH48_726_MONOMER

161. MNXR24134_i
   selenophosphate + tRNA containing 5-methylaminomethyl-2-thiouridylate <-> tRNA containing 5-methylaminomethyl-2-selenouridine + unknown  (intracellular)
   Genes: MetaCyc_GH48_1533_MONOMER

162. MNXR64215_i, EC 1.1.1.-
   H2O + 2 NAD(+) + UDP-N-acetyl-alpha-D-mannosamine <-> 3 H(+) + 2 NADH(2-) + UDP-N-acetyl-beta-D-mannosaminouronate  (intracellular)
   Genes: MetaCyc_GH48_5625_MONOMER

163. MNXR56888_i, EC 2.4.1.180
   H(+) + UDP + beta-D-ManNAcA-(1->4)-alpha-D-GlcNAc-1-diphospho-ditrans,octacis-undecaprenol <-> N-acetyl-D-glucosaminyldiphospho-ditrans,octacis-undecaprenol + UDP-N-acetyl-beta-D-mannosaminouronate  (intracellular)

164. UDP-N-acetyl-D-glucosamine:undecaprenyl-phosphate N-acetyl-D-glucosamine phosphotransferase, EC 2.7.8.33
   UDP-N-acetyl-alpha-D-glucosamine(2-) + ditrans,octacis-undecaprenyl phosphate <-> N-acetyl-D-glucosaminyldiphospho-ditrans,octacis-undecaprenol + UMP(2-)  (intracellular)
   Genes: MetaCyc_GH48_786_MONOMER
   KEGG R08856

165. MNXR37391_i, EC 2.7.8.13
   ditrans,octacis-undecaprenyl phosphate + UDP-N-acetylmuramoyl-L-alanyl-γ-D-glutamyl-L-lysyl-D-alanine <-> N-acetylmuramoyl-L-alanyl-γ-D-glutamyl-L-lysyl- D-alanyl-diphosphoundecaprenol + UMP(2-)  (intracellular)
   Genes: MetaCyc_GH48_479_MONOMER

166. MNXR62354_i, EC 2.4.1.227
   H(+) + N-acetylmuramoyl-L-alanyl-D-glutamyl-L-lysyl-D-alanine-diphosphoundecaprenyl-N-acetylglucosamine + UDP <-> N-acetylmuramoyl-L-alanyl-γ-D-glutamyl-L-lysyl- D-alanyl-diphosphoundecaprenol + UDP-N-acetyl-alpha-D-glucosamine(2-)  (intracellular)
   Genes: MetaCyc_GH48_482_MONOMER

167. MNXR62270_i, EC 2.4.1.227
   H(+) + N-acetylglucosamine--N-acetylmuramyl-(pentapeptide) pyrophosphoryl-decaprenol + UDP <-> N-acetylmuramoyl-pentapeptide-diphospho-decaprenol + UDP-N-acetyl-alpha-D-glucosamine(2-)  (intracellular)
   Genes: MetaCyc_GH48_482_MONOMER

168. MNXR62269_i, EC 2.7.8.-
   UDP-N-acetylmuramoyl-L-alanyl-D-glutamyl-6-carboxy-L-lysyl-D-alanyl-D-alanine + trans,octacis-decaprenyl phosphate <-> N-acetylmuramoyl-pentapeptide-diphospho-decaprenol + UMP(2-)  (intracellular)
   Genes: MetaCyc_GH48_479_MONOMER

169. MNXR36198_i, EC 2.7.8.13
   UDP-N-acetylmuramoyl-L-alanyl-gamma-D-glutamyl-L-lysyl-D-alanyl-D-alanine(3-) + ditrans,octacis-undecaprenyl phosphate <-> undecaprenyldiphosphonato-N-acetylmuramoyl-L-alanyl-D-gamma-glutamyl-L-lysyl-D-alanyl-D-alanine + UMP(2-)  (intracellular)
   Genes: MetaCyc_GH48_479_MONOMER

170. MNXR61617_i, EC 2.7.8.6
   UMP(2-) + α-D-galactosyl-diphosphoundecaprenol <-> ditrans,octacis-undecaprenyl phosphate + UDP-alpha-D-galactose  (intracellular)
   Genes: MetaCyc_GH48_6255_MONOMER or MetaCyc_GH48_6574_MONOMER

171. MNXR63879_i, EC 2.4.1.44
   H(+) + UDP + galactosyl-glucosyl-(heptosyl)3-Kdo2-lipid A-bisphosphate <-> UDP-alpha-D-galactose + glucosyl-(heptosyl)3-Kdo2-lipid A-bisphosphate  (intracellular)

172. MNXR37957_i, EC 2.7.1.-
   H(+) + ADP + glucosyl-(heptosyl)3-Kdo2-lipid A-bisphosphate <-> ATP + glucosyl-(heptosyl)3-Kdo2-lipid A-phosphate  (intracellular)

173. MNXR37956_i, EC 2.4.-.-
   H(+) + ADP + glucosyl-(heptosyl)3-Kdo2-lipid A-phosphate <-> ADP-L-glycero-beta-D-manno-heptose + glucosyl-(heptosyl)2-Kdo2-lipid A-phosphate  (intracellular)

174. MNXR37955_i, EC 2.7.1.-
   H(+) + ADP + glucosyl-(heptosyl)2-Kdo2-lipid A-phosphate <-> ATP + glucosyl-(heptosyl)2-Kdo2-lipid A  (intracellular)

175. MNXR63878_i, EC 2.4.1.-
   H(+) + UDP + glucosyl-(heptosyl)2-Kdo2-lipid A <-> UDP-D-glucose(2-) + (heptosyl)2-Kdo2-lipid A  (intracellular)

176. MNXR37951_i, EC 2.-.-.-
   H(+) + ADP + (heptosyl)2-Kdo2-lipid A <-> ADP-L-glycero-beta-D-manno-heptose + heptosyl-Kdo2-lipid A  (intracellular)
   Genes: MetaCyc_GH48_2747_MONOMER

177. MNXR37961_i, EC 2.4.-.-
   H(+) + ADP + lipid A-core <-> ADP-L-glycero-beta-D-manno-heptose + galactosyl-(glucosyl)3-(heptosyl)3-Kdo2-lipid A-bisphosphate  (intracellular)

178. MNXR63881_i, EC 2.4.1.58
   H(+) + UDP + galactosyl-(glucosyl)3-(heptosyl)3-Kdo2-lipid A-bisphosphate <-> UDP-D-glucose(2-) + galactosyl-(glucosyl)2-(heptosyl)3-Kdo2-lipid A-bisphosphate  (intracellular)

179. MNXR63880_i, EC 2.4.1.73
   H(+) + UDP + galactosyl-(glucosyl)2-(heptosyl)3-Kdo2-lipid A-bisphosphate <-> UDP-D-glucose(2-) + galactosyl-glucosyl-(heptosyl)3-Kdo2-lipid A-bisphosphate  (intracellular)

180. MNXR63785_i
   H(+) + UDP + alpha,alpha-trehalose <-> D-glucopyranose + UDP-D-glucose(2-)  (intracellular)
   Genes: MetaCyc_GH48_5669_MONOMER

181. MNXR61962_i, EC 5.3.1.5
   D-glucopyranose <-> keto-D-fructose  (intracellular)
   Genes: MetaCyc_GH48_6415_MONOMER

182. MNXR20535_i, EC 1.1.1.67
   H(+) + NADH(2-) + keto-D-fructose <-> D-mannitol + NAD(+)  (intracellular)
   Genes: MetaCyc_GH48_4673_MONOMER

183. mannitol:NAD+ 1-oxidoreductase, EC 1.1.1.255
   H(+) + NADH(2-) + D-mannopyranose <-> D-mannitol + NAD(+)  (intracellular)
   Genes: MetaCyc_GH48_4673_MONOMER
   KEGG R07135

184. NADH:acceptor oxidoreductase, EC 1.6.99.3, 1.6.99.5
   H(+) + NADH(2-) + an oxidized electron acceptor <-> AH2 + NAD(+)  (intracellular)
   Genes: MetaCyc_GH48_925_MONOMER or MetaCyc_GH48_2163_MONOMER or MetaCyc_GH48_2340_MONOMER or MetaCyc_GH48_2346_MONOMER or MetaCyc_GH48_3313_MONOMER
   KEGG R00281

185. (R)-2-hydroxy-acid:acceptor 2-oxidoreductase, EC 1.1.99.6
   pyruvate + AH2 <-> (R)-lactate + an oxidized electron acceptor  (intracellular)
   Genes: MetaCyc_GH48_6432_MONOMER or MetaCyc_GH48_6461_MONOMER or MetaCyc_GH48_4398_MONOMER or MetaCyc_GH48_4606_MONOMER or MetaCyc_GH48_727_MONOMER or MetaCyc_GH48_1011_MONOMER or MetaCyc_GH48_3075_MONOMER or MetaCyc_GH48_3255_MONOMER
   KEGG R00297

186. MNXR63676_i
   AH2 + benzoylsuccinyl-CoA <-> 2-carboxymethyl-3-hydroxyphenylpropionyl-CoA + an oxidized electron acceptor  (intracellular)
   Genes: MetaCyc_GH48_1179_MONOMER or MetaCyc_GH48_1939_MONOMER or MetaCyc_GH48_3003_MONOMER

187. MNXR62003_i, EC 1.1.99.13
   AH2 + 3'-ketolactose <-> an oxidized electron acceptor + alpha-lactose  (intracellular)
   Genes: MetaCyc_GH48_3717_MONOMER

188. MNXR58323_i, EC 1.14.19.-, 1.14.19.6
   2 H2O + linoleate + an oxidized electron acceptor <-> AH2 + oleate + dioxygen  (intracellular)
   Genes: MetaCyc_GH48_5119_MONOMER or MetaCyc_GH48_5173_MONOMER or MetaCyc_GH48_695_MONOMER or MetaCyc_GH48_2622_MONOMER or MetaCyc_GH48_2803_MONOMER

189. ammonia monooxygenase, EC 1.14.99.39
   H2O + hydroxylamine + an oxidized electron acceptor <-> NH4(+) + AH2 + dioxygen  (intracellular)
   KEGG R09519

190. MNXR58298_i, EC 1.2.99.2
   H2O + carbon monoxide + an oxidized electron acceptor <-> CO(2) + AH2  (intracellular)
   Genes: MetaCyc_GH48_2727_MONOMER

191. D-amino-acid:(acceptor) oxidoreductase (deaminating), EC 1.4.99.1
   H2O + a D-amino acid + an oxidized electron acceptor <-> H(+) + NH4(+) + AH2 + a 2-oxocarboxylate  (intracellular)
   Genes: MetaCyc_GH48_4514_MONOMER or MetaCyc_GH48_747_MONOMER or MetaCyc_GH48_970_MONOMER or MetaCyc_GH48_1948_MONOMER
   KEGG R07166

192. ammonia:acceptor oxidoreductase, EC 1.7.99.1
   AH2 + hydroxylamine <-> NH4(+) + H2O + an oxidized electron acceptor  (intracellular)
   Genes: MetaCyc_GH48_4161_MONOMER
   KEGG R00284

193. MNXR63514_i, EC 1.14.99.-
   2 H2O + a palmitoleoyl-[acp] + an oxidized electron acceptor <-> AH2 + dioxygen + a palmitoyl-[acp]  (intracellular)

194. AMP,sulfite:acceptor oxidoreductase (adenosine-5'-phosphosulfate-forming), EC 1.8.99.2
   2 H(+) + AMP + HSO(3)(-) + an oxidized electron acceptor <-> AH2 + adenosine 5'-phosphosulfate  (intracellular)
   Genes: MetaCyc_GH48_2589_MONOMER
   KEGG R00860

195. hydrogen:(acceptor) oxidoreductase, EC 1.12.1.2, 1.12.2.1, 1.12.99.6
   AH2 <-> an oxidized electron acceptor + H2  (intracellular)
   KEGG R07182

196. MNXR62000_i
   pyruvate + AH2 <-> (S)-lactate + an oxidized electron acceptor  (intracellular)
   Genes: MetaCyc_GH48_3618_MONOMER

197. MNXR62089_i, EC 1.1.99.-
   octan-1-ol + an oxidized electron acceptor <-> AH2 + octanal  (intracellular)
   Genes: MetaCyc_GH48_3184_MONOMER

198. MNXR62680_i, EC 1.3.99.-
   AH2 + (2E)-3-[(3aS,4S,5R,7aS)-5-hydroxy-7a-methyl-1-oxo-octahydro-1H-inden-4-yl]prop-2-enoyl-CoA <-> 5-hydroxy-3-[(3aS,4S,5R,7aS)-7a-methyl-1,5-dioxo-octahydro-1H-inden-4-yl]propanoyl-CoA + an oxidized electron acceptor  (intracellular)
   Genes: MetaCyc_GH48_3002_MONOMER

199. MNXR22342_i, EC 1.1.1.145
   H(+) + NADPH + 3-[(3aS,4S,7aS)-7a-methyl-1,5-dioxo-octahydro-1H-inden-4-yl]propanoyl-CoA <-> 5-hydroxy-3-[(3aS,4S,5R,7aS)-7a-methyl-1,5-dioxo-octahydro-1H-inden-4-yl]propanoyl-CoA + NADP(+)  (intracellular)

200. MNXR62989_i, EC 1.1.1.100
   H(+) + NADPH + 3-oxo-docosapentaenoyl-CoA <-> NADP(+) + 3-hydroxy-docosapentaenoyl-CoA  (intracellular)
   Genes: MetaCyc_GH48_1031_MONOMER or MetaCyc_GH48_2531_MONOMER

201. MNXR21506_i, EC 1.1.1.100
   H(+) + a 3-oxo-glutaryl-[acp] methyl ester + NADPH <-> a 3R-hydroxyglutaryl-[acp] methyl ester + NADP(+)  (intracellular)
   Genes: MetaCyc_GH48_1031_MONOMER or MetaCyc_GH48_2531_MONOMER

202. MNXR21507_i, EC 4.2.1.59
   a 3R-hydroxyglutaryl-[acp] methyl ester <-> an enoylglutaryl-[acp] methyl ester + H2O  (intracellular)

203. MNXR19616_i, EC 1.1.1.100
   H(+) + NADPH + a 3-oxoacyl-[acp] <-> NADP(+) + a (3R)-3-hydroxyacyl-[acyl-carrier protein]  (intracellular)
   Genes: MetaCyc_GH48_3784_MONOMER or MetaCyc_GH48_101_MONOMER or MetaCyc_GH48_470_MONOMER or MetaCyc_GH48_1031_MONOMER or MetaCyc_GH48_1940_MONOMER or MetaCyc_GH48_2531_MONOMER

204. MNXR19611_i, EC 4.2.1.59
   H2O + a trans-2-enoyl-[acyl-carrier protein] <-> a (3R)-3-hydroxyacyl-[acyl-carrier protein]  (intracellular)
   Genes: MetaCyc_GH48_3784_MONOMER or MetaCyc_GH48_101_MONOMER or MetaCyc_GH48_470_MONOMER or MetaCyc_GH48_1940_MONOMER

205. MNXR23888_i, EC 1.1.1.100
   H(+) + a 3-oxo-petroslinoyl-[acp] + NADPH <-> a (R)-3-hydroxypetroselinoyl-[acp] + NADP(+)  (intracellular)

206. MNXR23889_i, EC 4.2.1.-
   a petrosel-2-enoyl-[acp] + H2O <-> a (R)-3-hydroxypetroselinoyl-[acp]  (intracellular)

207. MNXR64039_i, EC 1.1.1.100
   H(+) + a cis-delta13-3-oxo-C32:1-[acp] + NADPH <-> a cis-delta13-3-hydroxyC32:1-[acp] + NADP(+)  (intracellular)

208. MNXR64051_i, EC 1.1.1.100
   H(+) + a cis-delta15-3-oxo-C34:1-[acp] + NADPH <-> a cis-delta15-3-hydroxyC34:1-[acp] + NADP(+)  (intracellular)

209. MNXR64059_i, EC 1.1.1.100
   H(+) + a cis,cis-delta19,37-3-oxo-C56:2-[acp] + NADPH <-> a cis,cis-delta19,37-3-hydroxy-C56:2-[acp] + NADP(+)  (intracellular)
   Genes: MetaCyc_GH48_1031_MONOMER or MetaCyc_GH48_2531_MONOMER

210. MNXR64065_i, EC 1.1.1.100
   H(+) + a cis,cis-delta15,27-3-oxo-C46:2-[acp] + NADPH <-> a cis,cis-delta15,27-3-hydroxyC46:2-[acp] + NADP(+)  (intracellular)
   Genes: MetaCyc_GH48_1031_MONOMER or MetaCyc_GH48_2531_MONOMER

211. MNXR64073_i, EC 1.1.1.100
   H(+) + a cis,cis-delta9,27-3-oxo-C46:2-[acp] + NADPH <-> a cis,cis-delta9,27-3-hydroxyC46:2-[acp] + NADP(+)  (intracellular)
   Genes: MetaCyc_GH48_1031_MONOMER or MetaCyc_GH48_2531_MONOMER

212. MNXR64052_i, EC 1.1.1.100
   H(+) + a cis-delta7-3-oxo-C26:1-[acp] + NADPH <-> a cis-delta7-3-hydroxyC26:1-[acp] + NADP(+)  (intracellular)

213. MNXR23878_i, EC 1.1.1.100
   H(+) + NADPH + a 3-oxo-myristoyl-[acp] <-> NADP(+) + an (3R)-3-hydroxymyristoyl-[acp]  (intracellular)

214. MNXR38095_i, EC 2.3.1.129
   UDP-N-acetyl-alpha-D-glucosamine(2-) + an (3R)-3-hydroxymyristoyl-[acp] <-> UDP-3-O-[(3R)-3-hydroxytetradecanoyl]-N-acetyl-alpha-D-glucosamine + holo-[acyl-carrier protein]  (intracellular)
   Genes: MetaCyc_GH48_2088_MONOMER

215. MNXR64084_i, EC 2.3.1.41
   a cis-delta15-C34:1-[acp] + a malonyl-[acp] <-> a cis-delta17-3-oxo-C36:1-[acp] + CO(2) + holo-[acyl-carrier protein]  (intracellular)
   Genes: MetaCyc_GH48_5843_MONOMER or MetaCyc_GH48_5844_MONOMER or MetaCyc_GH48_6307_MONOMER or MetaCyc_GH48_6315_MONOMER or MetaCyc_GH48_3679_MONOMER or MetaCyc_GH48_3682_MONOMER or MetaCyc_GH48_1029_MONOMER or MetaCyc_GH48_1033_MONOMER or MetaCyc_GH48_2886_MONOMER

216. MNXR64086_i, EC 1.1.1.100
   H(+) + a cis-delta17-3-oxo-C36:1-[acp] + NADPH <-> a cis-delta17-3-hydroxyC36:1-[acp] + NADP(+)  (intracellular)

217. MNXR24130_i, EC 1.1.1.100
   H(+) + a 3-oxo-cis-Δ5-dodecenoyl-[acp] + NADPH <-> a 3R-hydroxy cis Δ5-dodecenoyl-[acp] + NADP(+)  (intracellular)
   Genes: MetaCyc_GH48_1031_MONOMER or MetaCyc_GH48_2531_MONOMER

218. MNXR24131_i, EC 4.2.1.59
   a trans-Δ3-cis-Δ5-dodecenoyl-[acp] + H2O <-> a 3R-hydroxy cis Δ5-dodecenoyl-[acp]  (intracellular)

219. MNXR64011_i, EC 1.1.1.100
   H(+) + a cis,cis-delta13,31-3-oxo-C50:2-[acp] + NADPH <-> a cis,cis-delta13,31-3-hydroxy C50:2-[acp] + NADP(+)  (intracellular)
   Genes: MetaCyc_GH48_1031_MONOMER or MetaCyc_GH48_2531_MONOMER

220. MNXR24442_i, EC 1.1.1.100
   NADPH + a 3-oxo-behenoyl-[acp] <-> NADP(+) + a (R)-3-hydroxybehenoyl-[acp]  (intracellular)
   Genes: MetaCyc_GH48_1031_MONOMER or MetaCyc_GH48_2531_MONOMER

221. MNXR24505_i, EC 4.2.1.-
   H2O + a trans-docos-2-enoyl-[acp] <-> a (R)-3-hydroxybehenoyl-[acp]  (intracellular)

222. MNXR23868_i, EC 1.1.1.100
   H(+) + NADPH + a 3-oxo-octanoyl-[acp] <-> a (R)-3-hydroxyoctanoyl-[acp] + NADP(+)  (intracellular)

223. MNXR20007_i, EC 4.2.1.59
   H2O + a trans oct-2-enoyl-[acp] <-> a (R)-3-hydroxyoctanoyl-[acp]  (intracellular)

224. MNXR64037_i, EC 1.1.1.100
   H(+) + a cis,cis-delta9,21-3-oxo-C40:2-[acp] + NADPH <-> a cis,cis-delta9,21-3-hydroxyC40:2-[acp] + NADP(+)  (intracellular)
   Genes: MetaCyc_GH48_1031_MONOMER or MetaCyc_GH48_2531_MONOMER

225. MNXR23871_i, EC 1.1.1.100
   H(+) + NADPH + a 3-oxo-decanoyl-[acp] <-> NADP(+) + an (R)-3-hydroxydecanoyl-[acp]  (intracellular)

226. MNXR20342_i, EC 4.2.1.59
   H2O + a trans-Δ2-decenoyl-[acp] <-> an (R)-3-hydroxydecanoyl-[acp]  (intracellular)
   Genes: MetaCyc_GH48_3680_MONOMER

227. MNXR64025_i, EC 1.1.1.100
   H(+) + a cis,cis-delta17,35-3-oxo-C54:2-[acp] + NADPH <-> a cis,cis-delta17,35-3-hydroxyC54:2-[acp] + NADP(+)  (intracellular)
   Genes: MetaCyc_GH48_1031_MONOMER or MetaCyc_GH48_2531_MONOMER

228. MNXR64058_i, EC 1.1.1.100
   H(+) + a cis,cis-delta5,17-3-oxo-C36:2-[acp] + NADPH <-> a cis,cis-delta5,17-3-hydroxyC36:2[acp] + NADP(+)  (intracellular)
   Genes: MetaCyc_GH48_1031_MONOMER or MetaCyc_GH48_2531_MONOMER

229. MNXR23874_i, EC 1.1.1.100
   H(+) + NADPH + a 3-oxo-dodecanoyl-[acp] <-> a (R)-3-hydroxydodecanoyl-[acp] + NADP(+)  (intracellular)

230. MNXR23875_i, EC 4.2.1.59
   H2O + a trans dodec-2-enoyl-[acp] <-> a (R)-3-hydroxydodecanoyl-[acp]  (intracellular)
   Genes: MetaCyc_GH48_3784_MONOMER or MetaCyc_GH48_101_MONOMER or MetaCyc_GH48_470_MONOMER or MetaCyc_GH48_1940_MONOMER

231. MNXR64075_i, EC 1.1.1.100
   H(+) + a cis,cis-delta11,23-3-oxo-C42:2-[acp] + NADPH <-> a cis,cis-delta11,23-3-hydroxyC42:2-[acp] + NADP(+)  (intracellular)
   Genes: MetaCyc_GH48_1031_MONOMER or MetaCyc_GH48_2531_MONOMER

232. MNXR23861_i, EC 1.1.1.100
   H(+) + NADPH + an acetoacetyl-[acp] <-> NADP(+) + a (R)-3-hydroxybutanoyl-[acp]  (intracellular)
   Genes: MetaCyc_GH48_3784_MONOMER or MetaCyc_GH48_101_MONOMER or MetaCyc_GH48_470_MONOMER or MetaCyc_GH48_1031_MONOMER or MetaCyc_GH48_1940_MONOMER or MetaCyc_GH48_2531_MONOMER

233. MNXR20006_i, EC 4.2.1.59
   H2O + a crotonyl-[acp] <-> a (R)-3-hydroxybutanoyl-[acp]  (intracellular)
   Genes: MetaCyc_GH48_3784_MONOMER or MetaCyc_GH48_101_MONOMER or MetaCyc_GH48_470_MONOMER or MetaCyc_GH48_1940_MONOMER

234. MNXR62733_i, EC 1.1.1.100
   H(+) + NADPH + 3-oxo-eicosatrienoyl-CoA <-> NADP(+) + 3-hydroxy-eicosatrienoyl-CoA  (intracellular)
   Genes: MetaCyc_GH48_1031_MONOMER or MetaCyc_GH48_2531_MONOMER

235. MNXR23864_i, EC 1.1.1.100
   H(+) + NADPH + a 3-oxo-hexanoyl-[acp] <-> an (R)-3-hydroxyhexanoyl-[acp] + NADP(+)  (intracellular)

236. MNXR23865_i, EC 4.2.1.59
   H2O + a trans hex-2-enoyl-[acp] <-> an (R)-3-hydroxyhexanoyl-[acp]  (intracellular)
   Genes: MetaCyc_GH48_3784_MONOMER or MetaCyc_GH48_101_MONOMER or MetaCyc_GH48_470_MONOMER or MetaCyc_GH48_1940_MONOMER

237. MNXR20969_i, EC 1.1.1.100
   H(+) + a 3-oxo-cis-Δ9-hexadecenoyl-[acp] + NADPH <-> a 3R-hydroxy cis Δ9-hexadecenoyl-[acp] + NADP(+)  (intracellular)

238. MNXR20970_i, EC 4.2.1.59
   a 3R-hydroxy cis Δ9-hexadecenoyl-[acp] <-> a trans-Δ3-cis-Δ9-hexadecenoyl-[acp] + H2O  (intracellular)

239. MNXR20971_i, EC 1.3.1.10
   H(+) + a trans-Δ3-cis-Δ9-hexadecenoyl-[acp] + NADPH <-> NADP(+) + a palmitoleoyl-[acp]  (intracellular)

240. MNXR37224_i, EC 2.3.1.-
   (KDO)2-(palmitoleoyl)-lipid IVA + holo-[acyl-carrier protein] <-> a palmitoleoyl-[acp] + (KDO)2-lipid IVA  (intracellular)

241. MNXR36778_i, EC 2.3.1.179
   a 3-oxo-cis-vaccenoyl-[acp] + CO(2) + holo-[acyl-carrier protein] <-> a palmitoleoyl-[acp] + a malonyl-[acp]  (intracellular)

242. MNXR37888_i, EC 3.1.2.14
   H2O + a palmitoleoyl-[acp] <-> H(+) + holo-[acyl-carrier protein] + palmitoleate  (intracellular)
   Genes: MetaCyc_GH48_6565_MONOMER

243. MNXR37315_i, EC 2.3.1.41
   a 3-oxo-cis-Δ7-tetradecenoyl-[acp] + CO(2) + holo-[acyl-carrier protein] <-> a cis-Δ5-dodecenoyl-[acp] + a malonyl-[acp]  (intracellular)
   Genes: MetaCyc_GH48_5997_MONOMER or MetaCyc_GH48_5998_MONOMER or MetaCyc_GH48_5999_MONOMER or MetaCyc_GH48_6000_MONOMER or MetaCyc_GH48_6001_MONOMER or MetaCyc_GH48_6002_MONOMER or MetaCyc_GH48_6003_MONOMER or MetaCyc_GH48_6305_MONOMER or MetaCyc_GH48_6318_MONOMER or MetaCyc_GH48_6561_MONOMER or MetaCyc_GH48_3683_MONOMER or MetaCyc_GH48_5843_MONOMER or MetaCyc_GH48_5844_MONOMER or MetaCyc_GH48_6307_MONOMER or MetaCyc_GH48_6315_MONOMER or MetaCyc_GH48_3679_MONOMER or MetaCyc_GH48_3682_MONOMER or MetaCyc_GH48_1029_MONOMER or MetaCyc_GH48_1033_MONOMER or MetaCyc_GH48_2886_MONOMER

244. MNXR24132_i, EC 1.3.1.10
   H(+) + a trans-Δ3-cis-Δ5-dodecenoyl-[acp] + NADPH <-> a cis-Δ5-dodecenoyl-[acp] + NADP(+)  (intracellular)

245. MNXR62742_i, EC 1.1.1.100
   H(+) + NADPH + a 3-oxo-docosapentaenoyl [acp] <-> NADP(+) + 3R-hydroxy-docosapentaenoyl [acp]  (intracellular)

246. MNXR64056_i, EC 1.1.1.100
   H(+) + a cis,cis-delta7,25-3-oxo-C44:2-[acp] + NADPH <-> a cis,cis-delta7,25-3-hydroxyC44:2-[acp] + NADP(+)  (intracellular)
   Genes: MetaCyc_GH48_1031_MONOMER or MetaCyc_GH48_2531_MONOMER

247. MNXR64080_i, EC 1.1.1.100
   H(+) + a cis-delta5-3-oxo-C24:1-[acp] + NADPH <-> a cis-delta5-3-hydroxyC24:1-[acp] + NADP(+)  (intracellular)

248. MNXR64017_i, EC 1.1.1.100
   H(+) + a cis,cis-delta15,33-3-oxo-C52:2-[acp] + NADPH <-> a cis,cis-delta15,33-3-hydroxy C52:2-[acp] + NADP(+)  (intracellular)
   Genes: MetaCyc_GH48_1031_MONOMER or MetaCyc_GH48_2531_MONOMER

249. MNXR64024_i, EC 1.1.1.100
   H(+) + a cis,cis-delta5,23-3-oxo-C42:2-[acp] + NADPH <-> a cis,cis-delta5,23-3-hydroxyC42:2-[acp] + NADP(+)  (intracellular)
   Genes: MetaCyc_GH48_1031_MONOMER or MetaCyc_GH48_2531_MONOMER

250. MNXR64091_i, EC 1.1.1.100
   H(+) + a cis,cis-delta19,31-3-oxo-C50:2-[acp] + NADPH <-> a cis,cis-delta19,31-3-hydroxyC50:2-[acp] + NADP(+)  (intracellular)
   Genes: MetaCyc_GH48_1031_MONOMER or MetaCyc_GH48_2531_MONOMER

251. MNXR21510_i, EC 1.1.1.100
   H(+) + a 3-oxo-pimelyl-[acp] methyl ester + NADPH <-> a 3R-hydroxypimelyl-[acp] methyl ester + NADP(+)  (intracellular)

252. MNXR21511_i, EC 4.2.1.59
   a 3R-hydroxypimelyl-[acp] methyl ester <-> an enoylpimelyl-[acp] methyl ester + H2O  (intracellular)

253. MNXR64040_i, EC 1.1.1.100
   H(+) + a cis,cis-delta7,19-3-oxo-C38:2-[acp] + NADPH <-> a cis,cis-delta7,19-3-hydroxyC38:2-[acp] + NADP(+)  (intracellular)
   Genes: MetaCyc_GH48_1031_MONOMER or MetaCyc_GH48_2531_MONOMER

254. MNXR64074_i, EC 1.1.1.100
   H(+) + a cis,cis-delta21,39-3-oxo-C58:2-[acp] + NADPH <-> a cis,cis-delta21,39-3-hydroxyC58:2-[acp] + NADP(+)  (intracellular)
   Genes: MetaCyc_GH48_1031_MONOMER or MetaCyc_GH48_2531_MONOMER

255. MNXR64085_i, EC 1.1.1.100
   H(+) + a cis,cis-delta11,29-3-oxo-C48:2-[acp] + NADPH <-> a cis,cis-delta11,29-3-hydroxy C48:2-[acp] + NADP(+)  (intracellular)
   Genes: MetaCyc_GH48_1031_MONOMER or MetaCyc_GH48_2531_MONOMER

256. MNXR20965_i, EC 1.1.1.100
   H(+) + a 3-oxo-cis-Δ7-tetradecenoyl-[acp] + NADPH <-> a 3R-hydroxy cis Δ7-tetradecenoyl-[acp] + NADP(+)  (intracellular)
   Genes: MetaCyc_GH48_1031_MONOMER or MetaCyc_GH48_2531_MONOMER

257. MNXR20966_i, EC 4.2.1.59
   a 3R-hydroxy cis Δ7-tetradecenoyl-[acp] <-> a trans-Δ3-cis-Δ7-tetradecenoyl-[acp] + H2O  (intracellular)

258. MNXR20967_i, EC 1.3.1.10
   H(+) + a trans-Δ3-cis-Δ7-tetradecenoyl-[acp] + NADPH <-> a cis-Δ7-tetradecenoyl-[acp] + NADP(+)  (intracellular)